38347.3 (emmamglass/PATHGENN), a genome-scale metabolic model of Leptospira interrogans serovar Hardjo-prajitno: subsystems with one or two reactions
The model file names no subsystems; reactions are grouped by the subsystem or pathway that their identifiers have in BiGG, VMH, KEGG or MetaCyc, so a group may be only a fragment of its pathway.
Gene identifiers with a prefix, such as lil:LA_0845, appear to be sequence matches in KEGG and can belong to other species.

Synthesis and degradation of ketone bodies
- HMG-CoA → Acetyl-CoA + Acetoacetate in the cytosol. Hydroxymethylglutaryl Coenzyme A Lyase (EC 4.1.3.4), encoded by lil:LA_0845.
- Acetoacetate + Succinyl-CoA ⇌ Succinate + Acetoacetyl-CoA in the cytosol. Succinyl-Coa:Acetoacetate Coa-Transferase (EC 2.8.3.5), encoded by lil:LA_1424.

N-Glycan biosynthesis
- GDP-mannose + Dolichyl phosphate + H+ ⇌ Dolichyl phosphate D-mannose + GDP in the cytosol. GDPmannose:dolichyl-phosphate O-beta-D-mannosyltransferase (EC 2.4.1.83), encoded by dov:DSCO28_00810 or mag:amb1082 or asz:ASN_1158.
- UDP-glucose + H+ + Dolichyl phosphate ⇌ Dolichyl beta-D-glucosyl phosphate + UDP in the cytosol. Dolichyl-phosphate beta-glucosyltransferase (EC 2.4.1.117), encoded by ttr:Tter_0104.

Naphthalene degradation
- (2-Naphthyl)methanol + NAD ⇌ 2-Naphthaldehyde + NADH + H+ in the cytosol. Alcohol:Nad+ Oxidoreductase (EC 1.1.1.1), encoded by lil:LA_0325 or lic:LIC_11357 or lil:LA_3354 or lic:LIC_11586 or bxe:Bxe_C1266 or tpe:Tpen_1516 or amo:Anamo_1314 or lil:LA_2361.
- 1-Naphthalenemethanol + NAD ⇌ 1-Naphthaldehyde + NADH + H+ in the cytosol. 1-Hydroxymethylnaphthalene:Nad+ Oxidoreductase (EC 1.1.1.1), encoded by lil:LA_0325 or lic:LIC_11357 or lil:LA_3354 or lic:LIC_11586 or bxe:Bxe_C1266 or tpe:Tpen_1516 or amo:Anamo_1314 or lil:LA_2361.

Retinol metabolism
- Retinol + NAD ⇌ Retinal + NADH + H+ in the cytosol. Retinol Dehydrogenase (EC 1.1.1.1, 1.1.1.105), encoded by lil:LA_0325 or lic:LIC_11357 or lil:LA_3354 or lic:LIC_11586 or bxe:Bxe_C1266 or tpe:Tpen_1516 or lil:LA_2361.

Penicillin and cephalosporin biosynthesis
- Cephalosporin C + H2O ⇌ Deacetylcephalosporin C + Acetate + H+ in the cytosol. Cephalosporin-C acetylhdrolase (EC 3.1.1.41), encoded by lkm:EFP84_03100.
- Penam + H2O ⇌ Carboxylic acid + 6-Aminopenicillanate in the cytosol. Penicillin amidohydrolase (EC 3.5.1.11), encoded by lil:LA_0330.

D-Alanine metabolism
- L-Alanine ⇌ D-Alanine in the cytosol. ALAR (EC 5.1.1.1), encoded by lil:LB_317.
- 2 D-Alanine + ATP → ADP + Phosphate + H+ + Ala-Ala in the cytosol. ALAALAr (EC 6.3.2.4), encoded by ccro:CMC5_022300 or thq:T2812B_01870 or lil:LA_2058 or lis:LIL_11428.

Phosphonate and phosphinate metabolism
- Carboxyphosphonoenolpyruvate ⇌ Carboxyphosphonopyruvate in the cytosol. 1-carboxyvinyl carboxyphosphonate phosphorylmutase (EC 2.7.8.23), encoded by ag:CAA48139.
- Carboxyphosphonopyruvate + H+ ⇌ (Hydroxyphosphinyl)pyruvate + CO2 in the cytosol. carboxyphosphonopyruvate carboxy-lyase (EC 2.7.8.23), encoded by ag:CAA48139.

Biosynthesis of unsaturated fatty acids
- 3-Oxostearoyl-CoA + NADPH + H+ ⇌ 3-Hydroxystearoyl-CoA + NADP in the cytosol. rxn07573 (EC 1.1.1.-), encoded by spoa:EQM13_17665 or lil:LA_0020 or shv:AAT16_01780 or lil:LA_2324 or lil:LB_121 or wfu:AXE80_01330 or kur:ASO14_970 or dwd:DSCW_59070 or pola:BXQ17_06285 or phc:BBI08_16515 or vdi:Vdis_2463 or gsb:GSUB_07665 or lis:LIL_20102 or lil:LB_082 or ock:EXM22_00360 or lil:LA_3484.

pyruvate fermentation to acetate and lactate I
- NAD + CoA + Pyruvate ⇌ NADH + CO2 + Acetyl-CoA in the cytosol. Pyruvate Dehydrogenase (EC 1.2.1.-, 1.2.1.M10, 1.2.4.1), encoded by sen:SACE_4756 or lil:LA_2009 or lil:LA_2115 or lil:LA_2886 or lil:LA_2010 or lil:LA_2008 or lil:LA_1223.

Arachidonic acid metabolism
- 2 GSH + 15(S)-HPETE → Oxidized glutathione + 15(S)-HETE + H2O in the cytosol. Glutathione: 15-HPETE oxidoreductase (EC 1.11.1.9), encoded by lis:LIL_13546 or lis:LIL_10968.
- 5(S)-HPETE + 2 GSH → 5-HETE + H2O + Oxidized glutathione in the cytosol. Glutathione: 5-HPETE oxidoreductase (EC 1.11.1.9), encoded by lis:LIL_13546 or lis:LIL_10968.

Taurine and hypotaurine metabolism
- ATP + Acetate ⇌ ADP + Acetylphosphate in the cytosol. Acetate Kinase (Ec:2.7.2.1) (EC 2.7.2.15), encoded by achr:C2U31_11105.
- Taurine + (5-L-Glutamyl)-peptide ⇌ 5-Glutamyl-taurine + Peptide in the cytosol. (5-L-Glutamyl)-Peptide:Taurine 5-Glutamyltransferase (EC 2.3.2.2), encoded by lil:LA_2105.

Toluene degradation
- Benzoylsuccinyl-CoA + CoA ⇌ Benzoyl-CoA + Succinyl-CoA in the cytosol. rxn03867 (EC 2.3.1.-, 2.3.1.M17), encoded by gme:Gmet_1528.

Steroid hormone biosynthesis
- Estrone 3-sulfate + H2O → Estrone + Sulfate + H+ in the cytosol. Estrone 3-sulfate sulfohydrolase (EC 3.1.6.1, 3.1.6.2), encoded by meku:HUW50_24170 or vir:X953_15095.

cyanate degradation
- H+ + H2CO3 ⇌ H2O + CO2 in the cytosol. Carbonic acid hydro-lyase (EC 4.2.1.1), encoded by lis:LIL_13103.

superpathway of cytosolic glycolysis (plants), pyruvate dehydrogenase and TCA cycle
- NAD + CoA + 2-Oxoglutarate ⇌ NADH + CO2 + Succinyl-CoA in the cytosol. 2-Oxoglutarate dehydrogenase complex (EC 1.2.1.M9, 1.2.4.2, 1.8.1.4), encoded by lil:LA_1224 or lil:LA_2115 or lil:LA_2886 or lil:LA_1222 or lil:LA_1223.

Glycosphingolipid biosynthesis - ganglio series
- GM2 + H2O ⇌ N-Acetyl-beta-D-galactosamine + GM3 in the cytosol. N-Acetyl-D-galactosaminyl-(N-acetylneuraminyl)-D-galactosyl-D- glucosylceramide N-acetylhexosaminohydrolase (EC 3.2.1.52), encoded by fbe:FF125_09250.

benzoyl-CoA degradation I (aerobic)
- NADPH + O2 + H+ + Benzoyl-CoA → 2,3-Dihydro-2,3-dihydroxybenzoyl-CoA + H2O + NADP in the cytosol. Benzoyl-Coa,Nadph:Oxygen Oxidoreductase (2,3-Hydroxylating) (EC 1.14.12.21, 1.14.13.208), encoded by azr:CJ010_18915.

Lysine degradation
- L-Lysine ⇌ L-beta-Lysine in the cytosol. L-Lysine 2,3-aminomutase (EC 5.4.3.2), encoded by lic:LIC_11303 or lis:LIL_20244.
- N6-Hydroxy-L-lysine + Acetyl-CoA → N6-Acetyl-N6-hydroxylysine + CoA in the cytosol. Acetyl-CoA:N6-hydroxy-L-lysine 6-acetyltransferase (EC 2.3.1.102), encoded by pasa:BAOM_2464.

molybdenum cofactor biosynthesis
- Molybdopterin + ATP ⇌ 5'-O-{[({[(5aR,8R,9aR)-2-amino-4-oxo-6-sulfanyl-7-sulfido-3,5,5a,8,9a,10-hexahydro-4H-pyrano[3,2-g]pteridin-8-yl]methoxy}phosphinato)oxy]phosphinato}adenosine + PPi in the cytosol. ATP:molybdopterin adenylyltransferase (EC 2.7.7.75), encoded by rpne:NCTC8284_03738.
- Molybdate + 5'-O-{[({[(5aR,8R,9aR)-2-amino-4-oxo-6-sulfanyl-7-sulfido-3,5,5a,8,9a,10-hexahydro-4H-pyrano[3,2-g]pteridin-8-yl]methoxy}phosphinato)oxy]phosphinato}adenosine + H+ ⇌ Mo-molybdopterin + H2O + AMP in the cytosol. Adenylyl-Molybdopterin:Molybdate Molybdate Transferase (Amp-Forming) (EC 2.10.1.1), encoded by aai:AARI_04680 or iva:Isova_2221.

Cyanoamino acid metabolism
- L-3-Cyanoalanine + L-Glutamate ⇌ gamma-Glutamyl-beta-cyanoalanine + H2O in the cytosol. (5-Glutamyl)-peptide:amino-acid 5-glutamyltransferase (EC 2.3.2.2), encoded by lil:LA_2105.

Kdo transfer to lipid IVA III (Chlamydia)
- CMP-KDO + kdo2-lipid iva ⇌ Kdo3-lipid IVA + CMP + H+ in the cytosol. Cmp-3-Deoxy-D-Manno-Oct-2-Ulosonate:(Kdo)2-Lipid Iva 3-Deoxy-D-Manno-Oct-2-Ulosonate Transferase [(2->8) Glycosidic Bond-Forming] (EC 2.4.99.14), encoded by abg:Asbog_01676 or hhl:Halha_2401 or lil:LA_1477.

Ethylbenzene degradation
- Benzoyl acetyl-CoA + CoA ⇌ Acetyl-CoA + Benzoyl-CoA in the cytosol. R05506 (EC 2.3.1.-, 2.3.1.16), encoded by lil:LA_4114 or lil:LA_2689.

beta-alanine biosynthesis II
- ATP + CoA + Propionate → PPi + AMP + H+ + Propionyl-CoA in the cytosol. Propionate--Coa Ligase (EC 6.2.1.1, 6.2.1.17), encoded by lis:LIL_13507.

glycerol degradation V
- Glycerone + Phosphoenolpyruvate → Pyruvate + Glycerone-phosphate in the cytosol. Phosphoenolpyruvate:glycerone phosphotransferase (EC 2.7.1.121), encoded by arca:HC352_05765.

Polyketide sugar unit biosynthesis
- dTDP-3-amino-3,6-dideoxy-D-glucose + 2 S-Adenosyl-L-methionine → dTDP-D-mycaminose + 2 S-Adenosyl-homocysteine + 2 H+ in the cytosol. S-Adenosyl-L-Methionine:Dtdp-3-Amino-3,6-Dideoxy-Alpha-D-Glucopyranose 3-N,N-Dimethyltransferase (EC 2.1.1.235), encoded by samb:SAM23877_5630.
- dTDP-3-oxo-4,6-dideoxy-D-glucose + L-Glutamate ⇌ dTDP-3-amino-3,4,6-trideoxy-D-glucose + 2-Oxoglutarate in the cytosol. Dtdp-3-Amino-3,4,6-Trideoxy-D-Glucose:2-Oxoglutarate Aminotransferase (EC 2.6.1.-), encoded by pvd:CFBP1590__4426.

Carbon fixation in photosynthetic organisms
- D-fructose-6-phosphate + Glyceraldehyde3-phosphate ⇌ D-Xylulose5-phosphate + D-Erythrose4-phosphate in the cytosol. Transketolase, Putative (EC 2.2.1.1), encoded by lil:LA_2632 or lil:LA_3219.
- Glycerone-phosphate + D-Erythrose4-phosphate ⇌ Sedoheptulose 1,7-bisphosphate in the cytosol. Sedoheptulose 1,7-Bisphosphate D-Glyceraldehyde-3-Phosphate-Lyase (EC 4.1.2.-, 4.1.2.13), encoded by lil:LA_1532.

dTDP-3-acetamido-alpha-D-fucose biosynthesis
- dTDP-4-oxo-6-deoxy-D-glucose ⇌ TDP-3-keto-6-deoxy--alphaD-galactose in the cytosol. Dtdp-4-Dehydro-6-Deoxy-Alpha-D-Glucopyranose:Dtdp-3-Dehydro-6-Deoxy-Alpha-D-Galactopyranose Isomerase (EC 5.3.2.3), encoded by ag:AAS55720.
- dTDP-3-amino-3,6-dideoxy-alpha-D-galactopyranose + 2-Oxoglutarate ⇌ TDP-3-keto-6-deoxy--alphaD-galactose + L-Glutamate in the cytosol. Dtdp-3-Amino-3,6-Dideoxy-Alpha-D-Galactopyranose:2-Oxoglutarate Aminotransferase (EC 2.6.1.90), encoded by ag:AAS55722.

superpathway of (Kdo)2-lipid A biosynthesis
- D-Ribulose5-phosphate ⇌ D-Arabinose5-phosphate in the cytosol. D-Arabinose-5-Phosphate Aldose-Ketose-Isomerase (EC 5.3.1.13), encoded by bmar:HF888_03850 or lic:LIC_10040.

Aminoacyl-tRNA biosynthesis
- Glu-tRNA(Gln) + H2O + ATP + L-Glutamine ⇌ Gln-tRNA(Gln) + ADP + Phosphate + L-Glutamate + H+ in the cytosol. Glu-Trna(Gln):L-Glutamine Amido-Ligase(Adp-Forming) (EC 6.3.5.7), encoded by lil:LA_2507 or lil:LA_2508 or lis:LIL_10221.
- Asn-tRNA(Asn) + ADP + Phosphate + L-Glutamate + 2 H+ ⇌ Asp-tRNA(Asn) + H2O + ATP + L-Glutamine in the cytosol. Asp-tRNA(Asn):L-glutamine amido-ligase (ADP-forming) (EC 6.3.5.6), encoded by lil:LA_2507 or lil:LA_2508 or lis:LIL_10221.

Styrene degradation
- Acrylamide + H2O → Acrylate + NH3 in the cytosol. Acrylamidase (EC 3.5.1.4), encoded by lil:LA_1333 or lagg:B0E33_10030 or fbt:D770_25305.

Butirosin and neomycin biosynthesis
- FMNH2 + NAD ⇌ NADH + FMN + H+ in the cytosol. FMNH2:NAD+ oxidoreductase (EC 1.5.1.-, 1.5.1.29, 1.5.1.39), encoded by lje:BUE77_07795.
- NADPH + FMN + H+ ⇌ NADP + FMNH2 in the cytosol. FMN reductase (EC 1.5.1.-, 1.5.1.29, 1.5.1.38), encoded by ter:Tery_3252.

Biosynthesis of vancomycin group antibiotics
- Pyridoxamine phosphate + dTDP 1-ester with (6R)-5,6-dihydro-4-hydroxy-6-methyl-5-oxo-2H-pyran ⇌ Pyridoxal phosphate + dTDP-3-amino-2,3,6-trideoxy-D-threo-hexopyranos-4-ulose in the cytosol. rxn04480, encoded by pvd:CFBP1590__4426.
- (S)-4-Hydroxymandelate + FMN ⇌ 4-Hydroxybenzoylformate + FMNH2 in the cytosol. rxn04482, encoded by dfg:B0537_05970.

enterobacterial common antigen biosynthesis
- UDP-N-acetylglucosamine + Undecaprenylphosphate ⇌ Undecaprenyl diphospho N-acetyl-glucosamine + UMP in the cytosol. Udp-N-Acetyl-D-Glucosamine:Undecaprenyl-Phosphate N-Acetyl-D-Glucosamine Phosphotransferase (EC 2.7.8.33), encoded by lis:LIL_10925 or gur:Gura_3046.

unsaturated, even numbered fatty acid beta-oxidation
- 3-Hydroxybutanoyl-CoA ⇌ H2O + Crotonyl-CoA in the cytosol. Atech2 (EC 4.2.1.119, 4.2.1.17, 4.2.1.55), encoded by lil:LA_1032 or lie:LIF_A2699 or lis:LIL_10573.

C5-Branched dibasic acid metabolism
- Itaconate + ATP + CoA ⇌ Itaconyl-CoA + ADP + Phosphate in the cytosol. Itaconate--CoA ligase (ADP-forming) (EC 6.2.1.5), encoded by lil:LA_1101 or lil:LA_1102.

Biosynthesis of 12-, 14- and 16-membered macrolides
- Abomacetin + S-Adenosyl-homocysteine + H+ ⇌ Erythromycin C + S-Adenosyl-L-methionine in the cytosol. S-Adenosyl-L-Methionine:Erythromycin-C 3''-O-Methyltransferase (EC 2.1.1.254), encoded by sen:SACE_0728.
- Erythromycin B + S-Adenosyl-homocysteine + H+ ⇌ Erythromycin D + S-Adenosyl-L-methionine in the cytosol. S-Adenosyl-L-Methionine:Erythromycin-D 3''-O-Methyltransferase (EC 2.1.1.254), encoded by sen:SACE_0728.

4-hydroxyphenylacetate degradation
- 4-Hydroxy-2-ketopimelate ⇌ Pyruvate + 4-Oxobutanoate in the cytosol. 4-Hydroxy-2-Oxo-Heptandioate Succinate Semialdehyde-Lyase (Pyruvate-Forming) (EC 4.1.2.-, 4.1.2.52), encoded by mvz:myaer102_12110.

superpathway of seleno-compound metabolism
- O-Acetyl-L-serine + Selenide ⇌ Selenocysteine + Acetate in the cytosol. O3-Acetyl-L-serine acetate-lyase (adding hydrogen sulfide) (EC 2.5.1.47), encoded by lil:LA_1719 or lil:LA_2097.

Novobiocin biosynthesis
- Descarbamoylnovobiocin + Carbamoylphosphate ⇌ Novobiocin + Phosphate in the cytosol. rxn04588 (EC 2.1.3.12), encoded by ag:AAF67507.

Caprolactam degradation
- N-Cyclohexylformamide + H+ ⇌ Cyclohexyl isocyanide + H2O in the cytosol. N-cyclohexylformamide hydro-lyase (EC 4.2.1.103), encoded by lie:LIF_A0444 or mym:A176_005178.

Ether lipid metabolism
- Plasmenylethanolamine + H2O ⇌ 2-Acyl-1-(1-alkenyl)-sn-glycero-3-phosphate + H+ + Aminoethanol in the cytosol. R07385 (EC 3.1.4.4), encoded by weo:ASM33_05685 or fsi:Flexsi_0525.

Indole alkaloid biosynthesis
- Secologanin + Tryptamine → Strictosidine + H2O in the cytosol. 3-alpha(S)-Strictosidine tryptamine-lyase (EC 4.3.3.2), encoded by lis:LIL_13471.

Primary bile acid biosynthesis
- (25R)-3alpha,7alpha-Dihydroxy-5beta-cholestanoyl-CoA ⇌ (25S)-3alpha,7alpha-Dihydroxy-5beta-cholestanoyl-CoA in the cytosol. 3alpha,7alpha-dihydroxy-5beta-cholestanoyl-CoA 25-epimerase (EC 5.1.99.4), encoded by lie:LIF_A2534.
- (25R)-3alpha,7alpha,12alpha-Trihydroxy-5beta-cholestan-26-oyl-CoA ⇌ (25S)-3alpha,7alpha,12alpha-Trihydroxy-5beta-cholestan-26-oyl-CoA in the cytosol. 3alpha,7alpha,12alpha-trihydroxy-5beta-cholestan-26-oyl-CoA25-epimerase (EC 5.1.99.4), encoded by lie:LIF_A2534.

Biosynthesis of type II polyketide products
- Plicamycin → 4'-keto-mithramycin + 2 H+ in the cytosol. R09354, encoded by ag:CAK50787.

S-methyl-5'-thioadenosine degradation III
- H2O + H+ + 5-Methylthioadenosine ⇌ 5'-Deoxy-5'-methylthioinosine + NH3 in the cytosol. S-Methyl-5'-Thioadenosine Amidohydrolase (EC 3.5.4.31), encoded by lic:LIC_10270.

L-lysine biosynthesis I
- Pyruvate + L-Aspartate4-semialdehyde → Dihydrodipicolinate + 2 H2O + H+ in the cytosol. L-Aspartate-4-Semialdehyde Hydro-Lyase (Adding Pyruvate And Cyclizing) (EC 4.2.1.52), no gene assigned.

capsaicin biosynthesis
- 3 H2O + H+ + Isobutyryl-CoA + 2 Malonyl-acyl-carrierprotein- ⇌ (E)-8-methyl-6-nonenoate + 4 O2 + CoA + 2 ACP in the cytosol. RXN-8926, no gene assigned.
- 9 NADPH + 8 H+ + Isobutyryl-CoA + 2 Malonyl-acyl-carrierprotein- ⇌ 5 H2O + 9 NADP + CoA + 2 ACP + (E)-8-methyl-6-nonenoate in the cytosol. rxn41088_c, no gene assigned.

L-leucine degradation I
- NAD + CoA + 4MOP ⇌ NADH + CO2 + Isovaleryl-CoA in the cytosol. 2Keto-4Methyl-Pentanoate-Dehydrog-Rxn.M (EC 1.2.1.25), no gene assigned.

iron reduction and absorption
- 2 Fe2+ [extracellular] ⇌ 2 Fe2+ [cytosol]. RXN-9458.ce, no gene assigned.

pyoverdine I biosynthesis
- L-2,4-Diaminobutyrate + 2 N5-formyl-N5-hydroxy-L-ornithine + 11 ATP + L-Glutamate + L-Lysine + L-Arginine + 2 L-Serine + L-Tyrosine + 2 L-Threonine ⇌ ferribactin + H2O + 11 PPi + 11 AMP + 22 H+ in the cytosol. rxn42091_c, no gene assigned.
- 2 N5-formyl-N5-hydroxy-L-ornithine + L-Glutamate + L-Lysine + L-Arginine + 2 L-Serine + L-Tyrosine + 2 L-Threonine + L-2,4-Diaminobutyrate ⇌ ferribactin + 12 H2O in the cytosol. RXN-11126, no gene assigned.

L-proline biosynthesis II (from arginine)
- H2O + 2 H+ + Citrulline ⇌ CO2 + NH3 + Ornithine in the cytosol. L-Citrulline N5-carbamoyldihydrolase (EC 3.5.1.20), no gene assigned.

nitrite-dependent anaerobic methane oxidation
- 2 NO ⇌ O2 + N2 in the cytosol. R09996, no gene assigned.